Lactobacillus crispatus EM-LC1 (Tjmoutinho/Lactobacillus): Exchange and demand reactions
Organism: Lactobacillus crispatus
95 reactions.

Boundary reactions, extracellular, both ways: H+; L-methionine R-oxide; Pb; Glycine; L-alanylglycine; ala-L-Thr-L; ala-L-glu-L; Salicin; Cd2+; GLUM; D-Fructose; Glycerol-3-phosphate; H2O; Cu2+; D-Mannitol; Cys-Gly; NH3; Maltose; Glycerol; Gly-Met; Phosphate; L-Methionine; Zn2+; ala-L-asp-L; Sucrose; Dulcose; Gly-Phe; D-Serine; L-Glutamate; GABA; L-Serine; D-Methionine; N-Acetyl-D-glucosamine; Gly-Cys; Ursin; XAN; Gly-Gln; Riboflavin; Amylotriose; Sorbitol; D-Alanine; Mg; L-Malate; Na+; D-Mannose; Gly-Tyr; fe3; Co2+; L-Methionine S-oxide; 2-Oxoglutarate; Hg2+; Ala-Leu; gly-asp-L; D-Glucose; TRHL; HYXN; gly-pro-L; Maltohexaose; Gly-Leu; O2; gly-glu-L; Ala-Gln; Uracil; L-Glutamine; met-L-ala-L; gly-asn-L; K+; Ala-His; Thiamin; CELB; CO2; Putrescine; L-Valine; Cl-; ocdca; CoA; NADP; Mn2+; L-Lysine; GTP; dGTP; L-Arginine; meso-2,6-Diaminopimelate; Sulfate; Menaquinone 7; Lanosterol; Ca2+; L-Isoleucine; Cobinamide; Dephospho-CoA; Heme; L-Tryptophan; Spermidine; Folate.
Boundary reactions, cytosol, both ways: Biomass.